Sulfur metabolism in Bacteroides fragilis CL07T12C05
Subsystem of AGORA2 Bacteroides fragilis CL07T12C05, a genome-scale metabolic model of Bacteroides fragilis CL07T12C05, version 2.01. It holds 6 reactions and 15 genes.

- S-Alkyl-L-cysteine S-oxide <-> 2-aminoacrylic acid + Alkyl sulfenate in the cytosol. S-Alkyl-L-cysteine S-oxide alkyl-sulfenate-lyase, encoded by HMPREF1056_RS17155 or WP_005795962.1 or WP_005794285.1 or HMPREF1056_RS11485.
- 2 Aryl thiol + Hydroperoxide <-> H2O + alcohol + Oxidized thiol-containing reductant (R-S-S-R) in the cytosol. thiol-containing-reductant:hydroperoxide oxidoreductase, encoded by WP_005785789.1 or WP_005775969.1.
- Acetoacetate + Coenzyme M + NADP+ <-> CO2 + NADPH + 2-(2-Oxopropylthio)ethanesulfonate in the cytosol. 2-mercaptoethanesulfonate,acetoacetate:NADP+ oxidoreductase, encoded by WP_005785383.1.
- H2O + S-Methyl-3-phospho-1-thio-D-glycerate <-> H+ + S-Methyl-1-thio-D-glycerate + phosphate in the cytosol. S-Methyl-3-phospho-1-thio-D-glycerate phosphohydrolase, encoded by HMPREF1056_RS17660 or HMPREF1056_RS07930 or WP_005797730.1 or WP_005796068.1.
- ATP + GTP + H2O + sulfate -> 5-adenylyl sulfate(2-) + GDP + phosphate + Diphosphate in the cytosol. Sulfate adenyltransferase (EC 2.7.7.4), encoded by HMPREF1056_RS13985 and (WP_005795063.1 or HMPREF1056_RS13990). MetaNetX MNXR69878.
- H+ + NADPH + Oxidized thioredoxin <-> NADP+ + Reduced thioredoxin in the cytosol. Thioredoxin reductase (EC 1.8.1.9), encoded by HMPREF1056_RS16955. MetaNetX MNXR84310.